A KEGG organism pathway
Organism: Streptococcus agalactiae CJB111 (Prokaryotes > Bacteria > Bacilli > Streptococcus)
Projected from a reference pathway through KEGG orthologs, so not all of it need apply to this organism.

## Reactions
* beta-D-Glucuronoside => D-Glucuronate. H2O + beta-D-Glucuronoside <=> D-Glucuronate + Alcohol (R01478, EC 3.2.1.31). Catalysed by beta-glucuronidase: uidA (ID870_05780).
* D-Glucose 1-phosphate => UDP-glucose. UTP + D-Glucose 1-phosphate <=> Diphosphate + UDP-glucose (R00289, EC 2.7.7.9). Catalysed by UTP--glucose-1-phosphate uridylyltransferase: galU (ID870_07295).
* D-Glucuronate <=> D-Fructuronate (R01482, EC 5.3.1.12). Catalysed by glucuronate isomerase: uxaC (ID870_05765).
* D-Mannonate <=> 2-Dehydro-3-deoxy-D-gluconate. D-Mannonate <=> 2-Dehydro-3-deoxy-D-gluconate + H2O (R05606, EC 4.2.1.8). Catalysed by mannonate dehydratase: uxuA (ID870_05760).
* D-Galacturonate <=> D-Tagaturonate (R01983, EC 5.3.1.12). Catalysed by glucuronate isomerase: uxaC.
* 3-Dehydro-L-gulonate => 3-Dehydro-L-gulonate 6-phosphate. 3-Dehydro-L-gulonate + ATP <=> 3-Dehydro-L-gulonate 6-phosphate + ADP (R07127, EC 2.7.1.53). Catalysed by L-xylulokinase: ID870_00660.
* 3-Dehydro-L-gulonate 6-phosphate => L-Xylulose 5-phosphate. 3-Dehydro-L-gulonate 6-phosphate + H+ <=> L-Xylulose 5-phosphate + CO2 (R07125, EC 4.1.1.85). Catalysed by 3-dehydro-L-gulonate-6-phosphate decarboxylase: ID870_00615.
* L-Xylulose <=> L-Xylulose 5-phosphate. ATP + L-Xylulose <=> ADP + L-Xylulose 5-phosphate (R01901, EC 2.7.1.53). Catalysed by L-xylulokinase: ID870_00660.
* D-Ribulose 5-phosphate <=> D-Xylulose 5-phosphate (R01529, EC 5.1.3.1). Catalysed by ribulose-phosphate 3-epimerase: ID870_00790.
* L-Ribulose 5-phosphate <=> L-Xylulose 5-phosphate (R03244, EC 5.1.3.22). Catalysed by L-ribulose-5-phosphate 3-epimerase: ID870_00620.
* L-Ribulose 5-phosphate <=> D-Xylulose 5-phosphate (R05850, EC 5.1.3.4). Catalysed by L-ribulose-5-phosphate 4-epimerase: ID870_00625.

Name of this pathway: Pentose and glucuronate interconversions - Streptococcus agalactiae CJB111
KEGG pathway sagj00040
Class: Metabolism > Carbohydrate metabolism
